Methane metabolism in Bacteroides sp. D2
Subsystem of . (ModelSEED/MicrobiomeNotebooks), a genome-scale metabolic model of Bacteroides sp. D2. It holds 13 reactions and 7 genes.
The model file names no subsystems; reactions are grouped by the subsystem or pathway that their identifiers have in BiGG, VMH, KEGG or MetaCyc, so a group may be only a fragment of its pathway.

1. Coenzyme B:coenzyme M:methanophenazine oxidoreductase (rxn03126_c0), EC 1.8.98.1
   H+ + CoM-S-S-CoB + Dihydromethanophenazine <-> CoM + HTP + Methanophenazine  (cytosol)
   Genes: KJGNCK_12310

2. methanol:NAD+ oxidoreductase (rxn00430_c0), EC 1.1.1.244
   NAD + Methanol <-> NADH + Formaldehyde + H+  (cytosol)
   Genes: KJGNCK_26930

3. S-(hydroxymethyl)glutathione synthase (rxn04791_c0), EC 4.4.1.22
   GSH + Formaldehyde <-> S-(Hydroxymethyl)glutathione  (cytosol)

4. sulfopyruvate carboxy-lyase (rxn04026_c0), EC 4.1.1.79
   H+ + 3-Sulfopyruvate -> CO2 + Sulfoacetaldehyde  (cytosol)

5. 7-mercaptoheptanoylthreonine synthase (rxn10425_c0)
   ATP + L-Threonine + 7-mercaptoheptanoic acid -> ADP + Phosphate + H+ + 7-mercaptoheptanoylthreonine  (cytosol)

6. coenzyme b synthatse (rxn10475_c0), EC 2.7.1.-
   7-mercaptoheptanoylthreonine + ATP -> ADP + HTP  (cytosol)

7. (2S)-lactyl-2-diphospho-5'-guanosine:7,8-didemethyl-8-hydroxy-5-deazariboflavin lactylphosphotransferase (rxn16235_c0), EC 2.7.8.28
   7,8-didemethyl-8-hydroxy-5-deazariboflavin + lactyl-(2)-diphospho-(5')-guanosine -> H+ + GMP + 10-[(2S,3S,4R)-5-{[(1S)-1-carboxylatoethyl phosphonato]oxy}-2,3,4-trihydroxypentyl]-8-hydroxy- 2,4-dioxo-2H,3H,4H,10H-pyrimido[4,5-b]quinolin-3-ide  (cytosol)

8. L-glutamate:coenzyme F420-0 ligase (GDP-forming) (rxn16236_c0), EC 6.3.2.31
   10-[(2S,3S,4R)-5-{[(1S)-1-carboxylatoethyl phosphonato]oxy}-2,3,4-trihydroxypentyl]-8-hydroxy- 2,4-dioxo-2H,3H,4H,10H-pyrimido[4,5-b]quinolin-3-ide + L-Glutamate + GTP -> Coenzyme F420-1 + Phosphate + GDP + H+  (cytosol)

9. L-glutamate:coenzyme F420-1 ligase (GDP-forming) (rxn16237_c0), EC 6.3.2.34
   L-Glutamate + GTP + Coenzyme F420-1 -> Phosphate + GDP + H+ + Coenzyme F420  (cytosol)

10. L-glutamate:coenzyme gamma-F420-2 (ADP-forming) (rxn16238_c0), EC 6.3.2.32
   Coenzyme F420 + ATP + L-Glutamate -> ADP + Phosphate + H+ + 5-O-({[(2S)-1-{[(1S)-1-carboxylato-4-{[(1S)-1-carboxylato-4-{[(1S)-1,3-dicarboxylatopropyl]amino}-4-oxobutyl]amino}-4-oxobutyl]amino}-1-oxopropan-2-yl]oxy}phosphinato)-1-deoxy-1-(8-hydroxy-2,4-dioxo-2H-pyrimido[4,5-b]quinolin-3-id-10(4H)-yl)-D-ribitol  (cytosol)

11. ATP:D-fructose-6-phosphate 1-phosphotransferase (rxn00545_c0), EC 2.7.1.11
   ATP + D-fructose-6-phosphate -> ADP + H+ + D-fructose-1,6-bisphosphate  (cytosol)
   Genes: KJGNCK_03770 or KJGNCK_26440

12. D-Fructose-1,6-bisphosphate 1-phosphohydrolase (rxn00549_c0), EC 3.1.3.11
   H2O + D-fructose-1,6-bisphosphate -> Phosphate + D-fructose-6-phosphate  (cytosol)
   Genes: KJGNCK_16415

13. D-fructose-1,6-bisphosphate D-glyceraldehyde-3-phosphate-lyase (glycerone-phosphate-forming) (rxn00786_c0), EC 4.1.2.13
   D-fructose-1,6-bisphosphate <-> Glycerone-phosphate + Glyceraldehyde3-phosphate  (cytosol)
   Genes: KJGNCK_24970 or KJGNCK_24675

Genes: KJGNCK_03770, KJGNCK_26440, KJGNCK_16415, KJGNCK_24970, KJGNCK_24675, KJGNCK_12310, KJGNCK_26930